One subsystem of iCB925 (desmondlun/MOST), a genome-scale metabolic model of an organism or community that the file does not name: 20 reactions and 28 genes.

reaction | equation | compartment | EC | gene rule | PMID
L-arabinose isomerase | arab-L <=> rbl-L | cytoplasm | 5.3.1.4 | Cbei_4457 or Cbei_4452 | -
L-ribulokinase (L-ribulose) | atp + rbl-L => adp + h + ru5p-L | cytoplasm | 2.7.1.16 | Cbei_4457 | -
L-ribulose-phosphate 4-epimerase | ru5p-L <=> xu5p-D | cytoplasm | 5.1.3.4 | Cbei_0549 or Cbei_4455 | -
DARAISOM | arab-D <=> xylu-D | cytoplasm | - | Cbei_2389 or Cbei_4681 | -
Xylose isomerase | xyl-D <=> xylu-D | cytoplasm | 5.3.1.5 | Cbei_2383 | -
Xylulokinase | atp + xylu-D => adp + h + xu5p-D | cytoplasm | 2.7.1.17 | Cbei_2384 | -
DDGKI | dehyddglucn <=> diketdglucn | cytoplasm | - | Cbei_0447 or Cbei_2458 | -
DDGLNOR | 2ddglcn + h + nad <=> diketdglucn + nadh | cytoplasm | - | Cbei_0460 | -
DGC3D | 2dglcn + nad => 3ddgc + h + nadh | cytoplasm | 1.1.1.125 | Cbei_0460 or Cbei_0448 | -
2-dehydro-3-deoxy-phosphogluconate aldolase | 2ddg6p => g3p + pyr | cytoplasm | 4.1.2.14 | Cbei_1836 or Cbei_2201 | -
Glucuronate isomerase (D-glucuronate) | glcur <=> fruur | cytoplasm | 5.3.1.12 | Cbei_4082 or Cbei_4657 or Cbei_1832 | -
Mannonate oxidoreductase | mana + nad <=> fruur + h + nadh | cytoplasm | 1.1.1.57 | Cbei_4083 or Cbei_4658 or Cbei_1833 | -
Glucuronate isomerase (D-galacturonate) | galur <=> tagur | cytoplasm | 5.3.1.12 | Cbei_4082 or Cbei_4657 or Cbei_1833 | -
TAGUR | h + nadh + tagur <=> altrn + nad | cytoplasm | - | Cbei_1833 or Cbei_1838 | -
Altronate hydrolase | altrn => 2ddglcn + h2o | cytoplasm | 4.2.1.7 | Cbei_1839 | -
D-mannonate hydrolyase | mana => 2ddglcn + h2o | cytoplasm | 4.2.1.8 | Cbei_4659 or Cbei_2200 or Cbei_4084 | -
RBK_D | atp + rbl-D <=> adp + h + ru5p-D | cytoplasm | - | Cbei_2384 | -
A3H6PFL | fald + 4 h + ru5p-D <=> arabhp | cytoplasm | - | Cbei_4647 | -
XYLK3 | atp + 2 h + xylu-L <=> adp + xu1p | cytoplasm | - | Cbei_0445 | -
XYLPL | xu1p <=> dhap + gcald + 3 h | cytoplasm | - | Cbei_0454 | -

Genes: Cbei_4647, Cbei_1839, Cbei_4457, Cbei_4452, Cbei_2389, Cbei_4681, Cbei_0447, Cbei_2458, Cbei_0460, Cbei_0448, Cbei_1836, Cbei_2201, Cbei_4082, Cbei_4657, Cbei_1832, Cbei_1833, Cbei_4083, Cbei_4658, Cbei_4659, Cbei_2200, Cbei_4084, Cbei_2384, Cbei_0549, Cbei_4455, Cbei_1838, Cbei_2383, Cbei_0445, Cbei_0454

Subsystem: Pentose and glucuronate interconversions